One subsystem of AGORA2 Staphylococcus aureus M1463, a genome-scale metabolic model of Staphylococcus aureus M1463, version 2.01: 24 reactions and 25 genes.

reaction | equation | compartment | EC | gene rule | PMID
5-deoxyadenosine nuclosidase | 5-Deoxyadenosine + H2O → 5-deoxyribose + Adenine | cytosol | - | - | -
acetylornithine transaminase | N(2)-acetyl-L-ornithine + 2-Oxoglutarate ⇌ 2-acetamido-5-oxopentanoate + L-glutamate | cytosol | 2.6.1.11 | 1158496.3.2622_7.peg | -
ornithine transacetylase | N(2)-acetyl-L-ornithine + L-glutamate ⇌ N-acetyl-L-glutamate(2-) + Ornithine | cytosol | 2.3.1.35 | 1158496.3.1741_17.peg | -
acetylglutamate kinase | N-acetyl-L-glutamate(2-) + ATP → N-acetyl-L-gamma-glutamyl phosphate(3-) + ADP | cytosol | 2.7.2.8 | 1158496.3.2621_19_1.peg | -
ornithine transaminase | 2-Oxoglutarate + Ornithine → L-Glutamate 5-semialdehyde + L-glutamate | cytosol | 2.6.1.13 | U9A_RS17395 | -
Adenosylmethionine Decarboxylase | S-Adenosyl-L-methionine + H+ → S-Adenosylmethioninamine + CO2 | cytosol | 4.1.1.50 | - | -
allophanate hydrolase | Allophanate + H2O + 3 H+ → 2 CO2 + 2 Ammonium | cytosol | 3.5.1.54 | (U9A_RS10745 or U9A_RS06585) and (U9A_RS06580 or U9A_RS10750) | -
amidase | 4-Guanidinobutanamide + H2O → 4-Guanidinobutanoate + Ammonium | cytosol | 3.5.1.4 | U9A_RS13070 | -
amidase | H2O + 2-Phenylacetamide → Ammonium + phenylacetate | cytosol | 3.5.1.4 | U9A_RS13070 | -
amidase | Acetamide + H2O → Acetate + Ammonium | cytosol | 3.5.1.4 | U9A_RS13070 | -
amidase | Acrylamide + H2O → acrylate + Ammonium | cytosol | 3.5.1.4 | U9A_RS13070 | -
Arginine deiminase | L-arginine + H2O → L-citrulline + Ammonium | cytosol | 3.5.3.6 | U9A_RS16145 | -
arginine decarboxylase | L-arginine + H+ → agmatinium(2+) + CO2 | cytosol | 4.1.1.19 | U9A_RS05220 | -
agmatinase | agmatinium(2+) + H2O → Putrescine + Urea | cytosol | 3.5.3.11 | - | -
urease | H2O + 2 H+ + Urea → CO2 + 2 Ammonium | cytosol | 3.5.1.5 | (U9A_RS14445 and U9A_RS14440 and U9A_RS14435) or (U9A_RS14455 and U9A_RS14450 and U9A_RS14460 and U9A_RS14465) | -
Carbamate kinase | ATP + CO2 + Ammonium ⇌ ADP + Carbamoyl phosphate + 2 H+ | cytosol | 2.7.2.2 | U9A_RS08570 or U9A_RS16130 | -
L-Erythro-4-Hydroxyglutamate:2-Oxoglutarate Aminotransferase | 2-Oxoglutarate + erythro-4-hydroxy-L-glutamate(1-) → 4-hydroxy-2-oxoglutarate(2-) + L-glutamate | cytosol | 2.6.1.1 | U9A_RS12710 | -
methylthioadenosine nucleosidase | 5-Methylthioadenosine + H2O → 5-Methylthio-D-ribose + Adenine | cytosol | 3.2.2.16 | U9A_RS10695 and U9A_RS10695 | -
Nitric Oxide Synthase (Intermediate Forming) | L-arginine + H+ + NADPH + O2 → H2O + NADP+ + N-(omega)-Hydroxyarginine | cytosol | 1.14.13.39 | U9A_RS12605 | -
N-(omega)-Hydroxyarginine,NADPH:oxygen oxidoreductase (nitric-oxide-forming) | NADPH + 2 N-(omega)-Hydroxyarginine + 2 O2 → 2 L-citrulline + 2 H2O + H+ + NADP+ + 2 Nitric oxide | cytosol | 1.14.13.165 | U9A_RS12605 | -
L-ProlineNADP+ 5-oxidoreductase | NADP+ + L-proline ⇌ 1-Pyrroline-5-carboxylate + 2 H+ + NADPH | cytosol | 1.5.1.2 | U9A_RS10230 | -
L-ProlineNAD+ 5-Oxidoreductase | NAD+ + L-proline → 1-Pyrroline-5-carboxylate + 2 H+ + NADH | cytosol | 1.5.1.2, 1.5.99.8 | U9A_RS10230 | -
Proline Dehydrogenase | FAD + L-proline → 1-Pyrroline-5-carboxylate + FADH2 + H+ | cytosol | 1.5.-.-, 1.5.99.8 | U9A_RS11490 | -
Proline dehydrogenase (trans-4-Hydroxy-L-proline) | trans-4-hydroxy-L-proline + FAD ⇌ L-1-Pyrroline-3-hydroxy-5-carboxylate + FADH2 + H+ | cytosol | 1.5.99.8 | U9A_RS11490 | -

Subsystem: Arginine and proline metabolism